Cardiolipin Biosynthesis CL(18:4(6Z,9Z,12Z,15Z)/16:1(9Z)/22:5(4Z,7Z,10Z,13Z,16Z)/22:6(4Z,7Z,10Z,13Z,16Z,19Z)) (SMP0219406)

Organism: Homo sapiens
Category: Metabolite Pathway / Metabolic

Description
Cardiolipin (CL) is an important component of the inner mitochondrial membrane where it constitutes about 20% of the total lipid composition. It is essential for the optimal function of numerous enzymes that are involved in mitochondrial energy metabolism (Wikipedia). Cardiolipin biosynthesis occurs mainly in the mitochondria, but there also exists an alternative synthesis route for CDP-diacylglycerol that takes place in the endoplasmic reticulum. This second route may supplement this pathway. All membrane-localized enzymes are coloured dark green in the image. First, dihydroxyacetone phosphate (or glycerone phosphate) from glycolysis is used by the cytosolic enzyme glycerol-3-phosphate dehydrogenase [NAD(+)] to synthesize sn-glycerol 3-phosphate. Second, the mitochondrial outer membrane enzyme glycerol-3-phosphate acyltransferase esterifies an acyl-group to the sn-1 position of sn-glycerol 3-phosphate to form 1-acyl-sn-glycerol 3-phosphate (lysophosphatidic acid or LPA). Third, the enzyme 1-acyl-sn-glycerol-3-phosphate acyltransferase converts LPA into phosphatidic acid (PA or 1,2-diacyl-sn-glycerol 3-phosphate) by esterifying an acyl-group to the sn-2 position of the glycerol backbone. PA is then transferred to the inner mitochondrial membrane to continue cardiolipin synthesis. Fourth, magnesium-dependent phosphatidate cytidylyltransferase catalyzes the conversion of PA into CDP-diacylglycerol. Fifth, CDP-diacylglycerol--glycerol-3-phosphate 3-phosphatidyltransferase synthesizes phosphatidylglycerophosphate (PGP). Sixth, phosphatidylglycerophosphatase and protein-tyrosine phosphatase dephosphorylates PGP to form phosphatidylglycerol (PG). Last, cardiolipin synthase catalyzes the synthesis of cardiolipin by transferring a phosphatidyl group from a second CDP-diacylglycerol to PG. It requires a divalent metal cation cofactor.

Reactions among these elements
1. Dihydroxyacetone phosphate + NADH => Glycerol 3-phosphate + NAD; catalysed by Glycerol-3-phosphate dehydrogenase [NAD(+)], cytoplasmic (GPD1)
2. Stearidonoyl-CoA + Glycerol 3-phosphate => Coenzyme A + LysoPA(18:4(6Z,9Z,12Z,15Z)/0:0); catalysed by Glycerol-3-phosphate acyltransferase (GPAM)

Proteins
Glycerol-3-phosphate dehydrogenase [NAD(+)], cytoplasmic (GPD1, P21695); 1-Acyl-sn-glycerol-3-phosphate acyltransferase epsilon (AGPAT5, Q9NUQ2); Phosphatidate cytidylyltransferase 2 (CDS2, O95674); CDP-diacylglycerol--glycerol-3-phosphate 3-phosphatidyltransferase, mitochondrial (PGS1, Q32NB8); Phosphatidylglycerophosphatase and protein-tyrosine phosphatase 1 (PTPMT1, Q8WUK0); Cardiolipin synthase (CRLS1, Q9UJA2); Glycerol-3-phosphate acyltransferase

Genes in the diagram
GPAM

Metabolites
CDP-DG(22:5(4Z,7Z,10Z,13Z,16Z)/22:6(4Z,7Z,10Z,13Z,16Z,19Z)); Coenzyme A; Cytidine monophosphate; Cytidine triphosphate; Dihydroxyacetone phosphate; Glycerol 3-phosphate; Hydrogen Ion; LysoPA(18:4(6Z,9Z,12Z,15Z)/0:0); NAD; NADH; PA(18:4(6Z,9Z,12Z,15Z)/16:1(9Z)); Palmitoleyl-CoA; PG(16:0/16:0); Phosphate; Pyrophosphate; Stearidonoyl-CoA; Water

References
PMID 16678169, PMID 21173190, PMID 22409430, PMID 18238778, PMID 16460752, PMID 24549054, PMID 7772607, PMID 14702039, PMID 17974005